MD2 (SystemsBioinformatics/pub-data): Alternate Carbon Metabolism
Organism: Pseudomonas putida KT2440
58 reactions and 43 genes.

reaction | equation | compartment | EC | gene rule | PMID
1,3-propanediol dehydrogenase | 3-Hydroxypropanal + H+ + Nicotinamide adenine dinucleotide phosphate - reduced <=> 1,3-Propanediol + Nicotinamide adenine dinucleotide phosphate | cytosol | - | PP_2492 | -
2-hydroxyethyldisulfide reductase | 2-hydroxyethyldisulfide + 2 Reduced glutathione => Oxidized glutathione + 2 Mercaptoethanol | cytosol | - | PP_2933 | -
2-hydroxycyclohepta-1,4,6-triene-1-carboxyl-CoA thioesterase | 2-hydroxycyclohepta-1,4,6-triene-1-carboxyl-CoA + H2O => 2-hydroxycyclohepta-1,4,6-triene-1-carboxylate + Coenzyme A | cytosol | - | PP_3285 | -
5-keto-D-gluconate 5-reductase | D-Gluconate + Nicotinamide adenine dinucleotide <=> 5-Dehydro-D-gluconate + H+ + Nicotinamide adenine dinucleotide - reduced | cytosol | - | PP_2794 | -
Arabinose-5-phosphate isomerase | D-Ribulose 5-phosphate <=> D-Arabinose 5-phosphate | cytosol | 5.3.1.13 | PP_0957 | -
Alcohol dehydrogenase (methanol) | Methanol + Nicotinamide adenine dinucleotide <=> Formaldehyde + H+ + Nicotinamide adenine dinucleotide - reduced | cytosol | 1.1.1.244 | PP_2682 | -
Alcohol dehydrogenase (ethanol) | Ethanol + Nicotinamide adenine dinucleotide <=> Acetaldehyde + H+ + Nicotinamide adenine dinucleotide - reduced | cytosol | 1.1.1.1, 1.1.1.71 | PP_2682 or PP_2803 | -
Aldehyde dehydrogenase (acetaldehyde, NADP) | Acetaldehyde + H2O + Nicotinamide adenine dinucleotide phosphate => Acetate + 2 H+ + Nicotinamide adenine dinucleotide phosphate - reduced | cytosol | 1.2.1.-, 1.2.1.4, 1.2.1.5 | PP_2723 or PP_2492 or PP_1274 | -
Alcohol dehydrogenase Propanal | H+ + Nicotinamide adenine dinucleotide - reduced + Propanal <=> Nicotinamide adenine dinucleotide + 1-Propanol | cytosol | 1.1.1.1, 1.1.1.202 | PP_2682 or PP_2803 | -
Alcohol dehydrogenase (butanol) | Butanol + Nicotinamide adenine dinucleotide <=> Butanal + H+ + Nicotinamide adenine dinucleotide - reduced | cytosol | 1.1.1.- | PP_2682 or PP_2803 | -
Aldehyde dehydrogenase (propanal, NADP) | H2O + Nicotinamide adenine dinucleotide phosphate + Propanal => 2 H+ + Nicotinamide adenine dinucleotide phosphate - reduced + Propionate (n-C3:0) | cytosol | - | PP_2492 | -
3,5-cyclic-nucleotide phosphodiesterase | Cyclic diguanosine monophosphate + H2O => 5-Phosphoguanylyl(3->5)guanosine + H+ | cytosol | - | PP_1718 or PP_0218 | -
Cinnamate dioxygenase | Trans-Cinnamate + H+ + Nicotinamide adenine dinucleotide - reduced + O2 => Cis-3-(3-carboxyethenyl)-3,5-cyclohexadiene-1,2-diol + Nicotinamide adenine dinucleotide | cytosol | 1.14.12.19 | PP_3175 | -
NADPH-dependent curcumin reductase | Curcumin + H+ + Nicotinamide adenine dinucleotide phosphate - reduced => Dihydrocurcumin + Nicotinamide adenine dinucleotide phosphate | cytosol | - | PP_2476 | -
NADPH-dependent dihydrocurcumin reductase | Dihydrocurcumin + H+ + Nicotinamide adenine dinucleotide phosphate - reduced => Nicotinamide adenine dinucleotide phosphate + Tetrahydrocurcumin | cytosol | - | PP_2476 | -
Dihydroxyacetone phosphotransferase | Dihydroxyacetone + Phosphoenolpyruvate => Dihydroxyacetone phosphate + Pyruvate | cytosol | 2.7.1.121 | PP_0948 | -
L-fuculose 1-phosphate aldolase | L-Fuculose 1-phosphate <=> Dihydroxyacetone phosphate + L-Lactaldehyde | cytosol | 4.1.2.17 | PP_2037 | -
Lacaldehyde reductase (S-propane-1,2-diol forming) | H+ + L-Lactaldehyde + Nicotinamide adenine dinucleotide phosphate - reduced => (S)-Propane-1,2-diol + Nicotinamide adenine dinucleotide phosphate | cytosol | - | PP_2426 | -
2,5-diketo-D-gluconate reductase | 2,5-diketo-D-gluconate + H+ + Nicotinamide adenine dinucleotide phosphate - reduced => 2-Dehydro-L-gulonate + Nicotinamide adenine dinucleotide phosphate | cytosol | - | PP_2368 | -
Glycerol-2-phosphate phosphatase | Glycerol 2-phosphate + H2O => Glycerol + Phosphate | cytosol | 3.1.3.19 | PP_0838 | -
Galactarate dehydratase | D-Galactarate => 5-Dehydro-4-deoxy-D-glucarate + H2O | cytosol | 4.2.1.42 | PP_3601 | -
L-galactonate oxidoreductase | L-Galactonate + Nicotinamide adenine dinucleotide => H+ + Nicotinamide adenine dinucleotide - reduced + D-Tagaturonate | cytosol | 1.1.1. | PP_0552 | -
Gamma-glutamyl-gamma-aminobutyric acid hydrolase | Gamma-glutamyl-gamma aminobutyric acid + H2O => 4-Aminobutanoate + L-Glutamate | cytosol | 3.5.1.94 | PP_5298 | -
Gamma glutamyl putrescine synthase | ATP + L-Glutamate + Putrescine => ADP + Gamma-glutamyl-putrescine + H+ + Phosphate | cytosol | 6.3.1.11 | PP_5184 | -
Gamma glutamyl putrescine oxidase | Gamma-glutamyl-putrescine + H2O + O2 => Gamma-glutamyl-gamma-butyraldehyde + Hydrogen peroxide + Ammonium | cytosol | - | PP_2448 | -
Glucarate dehydratase | D-Glucarate => 5-Dehydro-4-deoxy-D-glucarate + H2O | cytosol | 4.2.1.40 | PP_4757 | -
2-hydroxy-6-ketonona-2,4-dienedioic acid hydrolase | H2O + 2-Hydroxy-6-oxonona-2,4-diene-1,9-dioate => H+ + 2-Oxopent-4-enoate + Succinate | cytosol | 3.7.1.14 | PP_0553 | -
3-oxoacid CoA-transferase (Succinyl-CoA: 3-methylbutanoate) | 3-Methylbutanoic acid + Succinyl-CoA <=> Isovaleryl-CoA + Succinate | cytosol | - | PP_5266 | -
Propanoyl-CoA: succinate CoA-transferase | Propanoyl-CoA + Succinate => Propionate (n-C3:0) + Succinyl-CoA | cytosol | 2.8.3.1 | PP_0154 | -
2-hydroxy-6-ketononotrienedioate hydrolase | H2O + 2-hydroxy-6-ketononatrienedioate => Fumarate + H+ + 2-Oxopent-4-enoate | cytosol | 3.7.1.14 | PP_0553 | -
Hydroxyphenylacetyl-CoA thioesterase | 3,4-dihydroxyphenylacetyl-CoA + H2O => 3-4-Dihydroxyphenylacetate + Coenzyme A + H+ | cytosol | - | PP_3281 | -
3-phosphohydroxypyruvate phosphatase | 3-Phosphohydroxypyruvate + H2O => Hydroxypyruvate + Phosphate | cytosol | - | PP_1453 | -
Hydroxypyruvate reductase (NADPH) | H+ + Hydroxypyruvate + Nicotinamide adenine dinucleotide phosphate - reduced => (R)-Glycerate + Nicotinamide adenine dinucleotide phosphate | cytosol | 1.1.1.-, 1.1.1.79, 1.1.1.81 | PP_4589 | -
B-galactosidase | H2O + Lactose => D-Galactose + D-Glucose | periplasm | 3.2.1.108, 3.2.1.23 | PP_1403 | -
Phenylacetyl-CoA thioesterase | H2O + Phenylacetyl-CoA => Coenzyme A + H+ + Phenylacetic acid | cytosol | - | PP_3281 | -
Phosphoglycolate phosphatase | 2-Phosphoglycolate + H2O => Glycolate + Phosphate | cytosol | 3.1.3.18 | PP_0416 | -
Phenylhydantoinase | Phenylhydantoin + H2O => Phenylureidoacetic acid | cytosol | - | PP_4036 | -
Propane-1,2-diol:NADP+ 1-oxidoreductase | H+ + D-Lactaldehyde + Nicotinamide adenine dinucleotide phosphate - reduced => (R)-Propane-1,2-diol + Nicotinamide adenine dinucleotide phosphate | cytosol | 1.1.1.- | PP_2426 | -
Phenylpropanoate Dioxygenase | H+ + Nicotinamide adenine dinucleotide - reduced + O2 + Phenylpropanoate => Cis-3-(3-carboxyethyl)-3,5-cyclohexadiene-1,2-diol + Nicotinamide adenine dinucleotide | cytosol | 1.14.12.19 | PP_3175 | -
Sulfoquinovose isomerase | Sulphoquinovose => 6-deoxy-6-sulphofructose | cytosol | - | PP_1014 | -
Tricarballylate oxidase | Ubiquinone-8 + Tricarballylate => Cis-Aconitate + Ubiquinol-8 | cytosol | - | PP_2600 | -
UDPglucose 4-epimerase | UDPglucose <=> UDPgalactose | cytosol | 5.1.3.2 | PP_3129 | -
Acyl-CoA dehydrogenase (pentanoyl-CoA) | Flavin adenine dinucleotide oxidized + Pentanoyl-CoA <=> Flavin adenine dinucleotide reduced + Pent-2-enoyl-CoA | cytosol | - | PP_0368 or PP_4948 | -
Amylomaltase (maltotriose) | Maltose + Maltotriose => D-Glucose + Maltotetraose | cytosol | 2.4.1.25 | PP_4052 | -
D-glucose O-acetyltransferase | Acetyl-CoA + D-Glucose <=> 6-Acetyl-D-glucose + Coenzyme A | cytosol | 2.3.1.79 | PP_5163 | -
Amylomaltase (maltotetraose) | Maltose + Maltotetraose => D-Glucose + Maltopentaose | cytosol | 2.4.1.25 | PP_4052 | -
Amylomaltase (maltopentaose) | Maltose + Maltopentaose => D-Glucose + Maltohexaose | cytosol | 2.4.1.25 | PP_4052 | -
Amylomaltase (maltohexaose) | Maltose + Maltohexaose => D-Glucose + Maltoheptaose | cytosol | 2.4.1.25 | PP_4052 | -
Maltooligosyltrehalose synthase (maltoheptaose) | Maltoheptaose => Maltopentaosyltrehalose | cytosol | - | PP_4053 | -
Maltooligosyltrehalose trehalohydrolase (maltopentaosyltrehalose) | H2O + Maltopentaosyltrehalose => Maltopentaose + Trehalose | cytosol | - | PP_4051 | -
Maltooligosyltrehalose synthase (maltopentaose) | Maltopentaose => Maltotriosyltrehalose | cytosol | - | PP_4053 | -
Maltooligosyltrehalose trehalohydrolase (maltotriosyltrehalose) | H2O + Maltotriosyltrehalose => Maltotriose + Trehalose | cytosol | - | PP_4051 | -
Maltose trehalose isomerase | Trehalose <=> Maltose | cytosol | 5.4.99.16 | PP_4059 | -
Maltose O-acetyltransferase | Acetyl-CoA + Maltose <=> Acetyl-maltose + Coenzyme A | cytosol | 2.3.1.79 | PP_5163 | -
Maltooligosyltrehalose synthase (maltohexaose) | Maltohexaose => Maltotetraosyltrehalose | cytosol | - | PP_4053 | -
Maltooligosyltrehalose trehalohydrolase (maltotetraosyltrehalose) | H2O + Maltotetraosyltrehalose => Maltotetraose + Trehalose | cytosol | - | PP_4051 | -
Maltooligosyltrehalose synthase (maltotetraose) | Maltotetraose => Maltosyltrehalose | cytosol | - | PP_4053 | -
Maltooligosyltrehalose trehalohydrolase (maltosyltrehalose) | H2O + Maltosyltrehalose => Maltose + Trehalose | cytosol | - | PP_4051 | -